Pathway: 2-Oxocarboxylic acid metabolism - Erigeron canadensis (horseweed)
KEGG pathway ecad01210
Organism: Erigeron canadensis (horseweed) (Eukaryotes > Plants > Eudicots > Daisy family)
Derived from the reference map by orthology, which does not show that the pathway is active here.
Class: Pathway map

2-Oxocarboxylic acids, also called 2-oxo acids and alpha-keto acids, are the most elementary set of metabolites that includes pyruvate (2-oxopropanoate), 2-oxobutanoate, oxaloacetate (2-oxosuccinate) and 2-oxoglutarate. This diagram illustrates the architecture of chain extension and modification reaction modules for 2-oxocarboxylic acids. The chain extension module RM001 is a tricarboxylic pathway where acetyl-CoA derived carbon is used to extend the chain length by one. The chain modification modules RM002 (including RM032) and RM033, together with a reductive amination step (RC00006 or RC00036), generate basic and branched-chain amino acids, respectively. The modification module RM030 is used in the biosynthesis of glucosinolates, a class of plant secondary metabolites, for conversion to oxime followed by addition of thio-glucose moiety. Furthermore, the chain extension from 2-oxoadipate to 2-oxosuberate is followed by coenzyme B biosynthesis in methonogenic archaea.

Valine/isoleucine biosynthesis, pyruvate => valine / 2-oxobutanoate => isoleucine (module M00019, complete in this genome):
(1) Pyruvate => (S)-2-Acetolactate. (S)-2-Acetolactate + CO2 <=> 2 Pyruvate (R00226, EC 2.2.1.6). Catalysed by acetolactate synthase I/II/III large subunit: 122586589; acetolactate synthase I/III small subunit: 122603719, 122603840.
(2) (S)-2-Acetolactate <=> 3-Hydroxy-3-methyl-2-oxobutanoic acid (R05071, EC 1.1.1.86). Catalysed by ketol-acid reductoisomerase: 122578356, 122593274, 122595528.
(3) 3-Hydroxy-3-methyl-2-oxobutanoic acid => (R)-2,3-Dihydroxy-3-methylbutanoate. (R)-2,3-Dihydroxy-3-methylbutanoate + NADP+ <=> 3-Hydroxy-3-methyl-2-oxobutanoic acid + NADPH + H+ (R04440, EC 1.1.1.86). Catalysed by ketol-acid reductoisomerase: 122578356, 122593274, 122595528.
  Alternative to steps 2-3: (S)-2-Acetolactate => (R)-2,3-Dihydroxy-3-methylbutanoate. (R)-2,3-Dihydroxy-3-methylbutanoate + NADP+ <=> (S)-2-Acetolactate + NADPH + H+ (R04439, EC 1.1.1.86). Catalysed by ketol-acid reductoisomerase: 122578356, 122593274, 122595528.
(4) (R)-2,3-Dihydroxy-3-methylbutanoate => 3-Methyl-2-oxobutanoic acid. (R)-2,3-Dihydroxy-3-methylbutanoate <=> 3-Methyl-2-oxobutanoic acid + H2O (R04441, EC 4.2.1.9). Catalysed by dihydroxy-acid dehydratase: 122579464.
(5) 3-Methyl-2-oxobutanoic acid <=> L-Valine. L-Valine + 2-Oxoglutarate <=> 3-Methyl-2-oxobutanoic acid + L-Glutamate (R01214, EC 2.6.1.42). Catalysed by branched-chain amino acid aminotransferase: 122601485, 122607720, 122607778, 122609158.
(6) New starting compound: 2-Oxobutanoate => (S)-2-Aceto-2-hydroxybutanoate. Pyruvate + 2-Oxobutanoate <=> (S)-2-Aceto-2-hydroxybutanoate + CO2 (R08648, EC 2.2.1.6). Catalysed by acetolactate synthase I/II/III large subunit: 122586589; acetolactate synthase I/III small subunit: 122603719, 122603840.
(7) (S)-2-Aceto-2-hydroxybutanoate <=> (R)-3-Hydroxy-3-methyl-2-oxopentanoate (R05069, EC 1.1.1.86). Catalysed by ketol-acid reductoisomerase: 122578356, 122593274, 122595528.
(8) (R)-3-Hydroxy-3-methyl-2-oxopentanoate => (R)-2,3-Dihydroxy-3-methylpentanoate. (R)-2,3-Dihydroxy-3-methylpentanoate + NADP+ <=> (R)-3-Hydroxy-3-methyl-2-oxopentanoate + NADPH + H+ (R05068, EC 1.1.1.86). Catalysed by ketol-acid reductoisomerase: 122578356, 122593274, 122595528.
(9) (R)-2,3-Dihydroxy-3-methylpentanoate => (S)-3-Methyl-2-oxopentanoic acid. (R)-2,3-Dihydroxy-3-methylpentanoate <=> (S)-3-Methyl-2-oxopentanoic acid + H2O (R05070, EC 4.2.1.9). Catalysed by dihydroxy-acid dehydratase: 122579464.
(10) (S)-3-Methyl-2-oxopentanoic acid <=> L-Isoleucine. L-Isoleucine + 2-Oxoglutarate <=> (S)-3-Methyl-2-oxopentanoic acid + L-Glutamate (R02199, EC 2.6.1.42). Catalysed by branched-chain amino acid aminotransferase: 122601485, 122607720, 122607778, 122609158.

Citrate cycle, first carbon oxidation, oxaloacetate => 2-oxoglutarate (module M00010, complete in this genome):
(1) Oxaloacetate + Acetyl-CoA => Citrate. Citrate + CoA <=> Acetyl-CoA + H2O + Oxaloacetate (R00351, EC 2.3.3.1). Catalysed by citrate synthase: 122581292, 122595109, 122609270.
(2) Citrate => Isocitrate. Citrate <=> cis-Aconitate + H2O (R01325, EC 4.2.1.3). Catalysed by aconitate hydratase: 122592625, 122599081, 122602001. Then: Isocitrate <=> cis-Aconitate + H2O (R01900, EC 4.2.1.3). Catalysed by aconitate hydratase: 122592625, 122599081, 122602001. Alternatively: Citrate <=> Isocitrate (R01324, EC 4.2.1.3). Catalysed by aconitate hydratase: 122592625, 122599081, 122602001.
(3) Isocitrate => 2-Oxoglutarate. Isocitrate + NADP+ <=> Oxalosuccinate + NADPH + H+ (R01899, EC 1.1.1.42). Catalysed by isocitrate dehydrogenase: 122590316, 122602738. Then: Oxalosuccinate <=> 2-Oxoglutarate + CO2 (R00268, EC 1.1.1.42). Catalysed by isocitrate dehydrogenase: 122590316, 122602738. Alternatively: Isocitrate + NADP+ <=> 2-Oxoglutarate + CO2 + NADPH + H+ (R00267, EC 1.1.1.42). Catalysed by isocitrate dehydrogenase: 122590316, 122602738. Alternatively: Isocitrate + NAD+ <=> 2-Oxoglutarate + CO2 + NADH + H+ (R00709, EC 1.1.1.41). Catalysed by isocitrate dehydrogenase (NAD+): 122581052, 122583092, 122602775.

Ornithine biosynthesis, glutamate => ornithine (module M00028, complete in this genome):
(1) L-Glutamate => N-Acetyl-L-glutamate. Acetyl-CoA + L-Glutamate <=> CoA + N-Acetyl-L-glutamate (R00259, EC 2.3.1.1). Catalysed by glutamate N-acetyltransferase / amino-acid N-acetyltransferase: 122603376; amino-acid N-acetyltransferase: 122603812.
(2) N-Acetyl-L-glutamate => N-Acetyl-L-glutamate 5-phosphate. ATP + N-Acetyl-L-glutamate <=> ADP + N-Acetyl-L-glutamate 5-phosphate (R02649, EC 2.7.2.8). Catalysed by acetylglutamate kinase: 122581649, 122595736.
(3) N-Acetyl-L-glutamate 5-phosphate => N-Acetyl-L-glutamate 5-semialdehyde. N-Acetyl-L-glutamate 5-semialdehyde + Orthophosphate + NADP+ <=> N-Acetyl-L-glutamate 5-phosphate + NADPH + H+ (R03443, EC 1.2.1.38). Catalysed by N-acetyl-gamma-glutamyl-phosphate reductase: 122599782.
(4) N-Acetyl-L-glutamate 5-semialdehyde => N-Acetylornithine. N-Acetylornithine + 2-Oxoglutarate <=> N-Acetyl-L-glutamate 5-semialdehyde + L-Glutamate (R02283, EC 2.6.1.11). Catalysed by acetylornithine aminotransferase: 122578310, 122578462.
(5) N-Acetylornithine => L-Ornithine. N-Acetylornithine + H2O <=> Acetate + L-Ornithine (R00669, EC 3.5.1.14, 3.5.1.16). Catalysed by acetylornithine deacetylase: 122605271; aminoacylase: 122579155, 122584840, 122601374, 122609499. Alternatively: N-Acetylornithine + L-Glutamate <=> L-Ornithine + N-Acetyl-L-glutamate (R02282, EC 2.3.1.35). Catalysed by glutamate N-acetyltransferase / amino-acid N-acetyltransferase: 122603376.

Leucine biosynthesis, 2-oxoisovalerate => 2-oxoisocaproate (module M00432, complete in this genome):
(1) 3-Methyl-2-oxobutanoic acid + Acetyl-CoA => alpha-Isopropylmalate. alpha-Isopropylmalate + CoA <=> Acetyl-CoA + 3-Methyl-2-oxobutanoic acid + H2O (R01213, EC 2.3.3.13). Catalysed by 2-isopropylmalate synthase: 122581143, 122581840, 122581939.
(2) alpha-Isopropylmalate => (2R,3S)-3-Isopropylmalate. alpha-Isopropylmalate <=> 2-Isopropylmaleate + H2O (R03968, EC 4.2.1.33). Catalysed by 3-isopropylmalate/(R)-2-methylmalate dehydratase large subunit: 122581122, 122582682; 3-isopropylmalate/(R)-2-methylmalate dehydratase small subunit: 122598886. Then: (2R,3S)-3-Isopropylmalate <=> 2-Isopropylmaleate + H2O (R04001, EC 4.2.1.33). Catalysed by 3-isopropylmalate/(R)-2-methylmalate dehydratase large subunit: 122581122, 122582682; 3-isopropylmalate/(R)-2-methylmalate dehydratase small subunit: 122598886.
(3) (2R,3S)-3-Isopropylmalate => 4-Methyl-2-oxopentanoate. (2R,3S)-3-Isopropylmalate + NAD+ <=> (2S)-2-Isopropyl-3-oxosuccinate + NADH + H+ (R04426, EC 1.1.1.85). Catalysed by 3-isopropylmalate dehydrogenase: 122590085, 122599252. Then: 4-Methyl-2-oxopentanoate + CO2 <=> (2S)-2-Isopropyl-3-oxosuccinate (R01652). Non-enzymatic.

Isoleucine biosynthesis, pyruvate => 2-oxobutanoate (module M00535, partly present):
(1) Pyruvate => (R)-2-Methylmalate. Reaction R07399. No gene is listed for this step.
(2) (R)-2-Methylmalate => 2-Methylmaleate. (R)-2-Methylmalate <=> 2-Methylmaleate + H2O (R03896, EC 4.2.1.35). Catalysed by 3-isopropylmalate/(R)-2-methylmalate dehydratase large subunit: 122581122, 122582682; 3-isopropylmalate/(R)-2-methylmalate dehydratase small subunit: 122598886.
(3) 2-Methylmaleate => D-erythro-3-Methylmalate. 2-Methylmaleate + H2O <=> D-erythro-3-Methylmalate (R03898, EC 4.2.1.35). Catalysed by 3-isopropylmalate/(R)-2-methylmalate dehydratase large subunit: 122581122, 122582682; 3-isopropylmalate/(R)-2-methylmalate dehydratase small subunit: 122598886.
(4) D-erythro-3-Methylmalate => 2-Oxobutanoate. 2-Oxobutanoate + CO2 + NADH + H+ <=> D-erythro-3-Methylmalate + NAD+ (R00994, EC 1.1.1.85). Catalysed by 3-isopropylmalate dehydrogenase: 122590085, 122599252.

Further reactions:
  L-Aspartate => 4-Phospho-L-aspartate. ATP + L-Aspartate <=> ADP + 4-Phospho-L-aspartate (R00480, EC 2.7.2.4). Catalysed by aspartate kinase: 122578049, 122603751.
  4-Phospho-L-aspartate => L-Aspartate 4-semialdehyde. L-Aspartate 4-semialdehyde + Orthophosphate + NADP+ <=> 4-Phospho-L-aspartate + NADPH + H+ (R02291, EC 1.2.1.11). Catalysed by aspartate-semialdehyde dehydrogenase: 122603081.
  2-Oxoglutarate <=> L-Glutamate. L-Alanine + 2-Oxoglutarate <=> Pyruvate + L-Glutamate (R00258, EC 2.6.1.2). Catalysed by alanine transaminase: 122589396, 122595183; glutamate--glyoxylate aminotransferase: 122595142, 122598267.
  Links 2-Oxoglutarate + L-Phenylalanine and L-Glutamate + Phenylpyruvate. L-Phenylalanine + 2-Oxoglutarate <=> Phenylpyruvate + L-Glutamate (R00694, EC 2.6.1.1). Catalysed by aspartate aminotransferase, chloroplastic: 122604142; aspartate aminotransferase, cytoplasmic: 122578409, 122595732; aspartate aminotransferase, mitochondrial: 122595458.
  Links 2-Oxoglutarate + L-Tyrosine and L-Glutamate + 3-(4-Hydroxyphenyl)pyruvate. L-Tyrosine + 2-Oxoglutarate <=> 3-(4-Hydroxyphenyl)pyruvate + L-Glutamate (R00734, EC 2.6.1.1). Catalysed by aspartate aminotransferase, chloroplastic: 122604142; aspartate aminotransferase, cytoplasmic: 122578409, 122595732; aspartate aminotransferase, mitochondrial: 122595458.
  2-Oxoglutarate => Succinyl-CoA. 2-Oxoglutarate + CoA + NAD+ <=> Succinyl-CoA + CO2 + NADH + H+ (R08549, EC 1.2.1.105). Catalysed by 2-oxoglutarate dehydrogenase E1 component: 122590593, 122598650, 122600912; dihydrolipoyl dehydrogenase: 122578403, 122595555, 122602394, 122610755; 2-oxoglutarate dehydrogenase E2 component (dihydrolipoamide succinyltransferase): 122592931, 122595894, 122599723.
  2-Oxoadipate => Glutaryl-CoA. 2-Oxoadipate + CoA + NAD+ <=> Glutaryl-CoA + CO2 + NADH + H+ (R01933, EC 1.2.1.-). Catalysed by dihydrolipoyl dehydrogenase: 122578403, 122595555, 122602394, 122610755; 2-oxoglutarate dehydrogenase E2 component (dihydrolipoamide succinyltransferase): 122592931, 122595894, 122599723.
  Pyruvate => Acetyl-CoA. Pyruvate + CoA + NAD+ <=> Acetyl-CoA + CO2 + NADH + H+ (R00209, EC 1.2.1.104). Catalysed by pyruvate dehydrogenase E1 component subunit alpha: 122578224, 122606929; pyruvate dehydrogenase E1 component subunit beta: 122580054, 122595211, 122596359, 122603796; dihydrolipoyl dehydrogenase: 122578403, 122595555, 122602394, 122610755; pyruvate dehydrogenase E2 component (dihydrolipoyllysine-residue acetyltransferase): 122584448, 122586980, 122595113, 122601435.
  3-Methyl-2-oxobutanoic acid => 2-Methylpropanoyl-CoA. 3-Methyl-2-oxobutanoic acid + CoA + NAD+ <=> 2-Methylpropanoyl-CoA + CO2 + NADH + H+ (R01210, EC 1.2.1.25). Catalysed by 2-oxoisovalerate dehydrogenase E1 component subunit alpha: 122579711, 122581579, 122582201; 2-oxoisovalerate dehydrogenase E1 component subunit beta: 122604083; dihydrolipoyl dehydrogenase: 122578403, 122595555, 122602394, 122610755; 2-oxoisovalerate dehydrogenase E2 component (dihydrolipoyl transacylase): 122579954.
  2-Oxobutanoate <=> (S)-2-Aminobutanoate. (S)-2-Aminobutanoate + 2-Oxoglutarate <=> 2-Oxobutanoate + L-Glutamate (R10991, EC 2.6.1.42). Catalysed by branched-chain amino acid aminotransferase: 122601485, 122607720, 122607778, 122609158.
  2-Oxobutanoate <=> (S)-2-Aminobutanoate. L-Alanine + 2-Oxobutanoate <=> Pyruvate + (S)-2-Aminobutanoate (R10992, EC 2.6.1.44). Catalysed by alanine-glyoxylate transaminase / (R)-3-amino-2-methylpropionate-pyruvate transaminase: 122592627, 122593836, 122603434, 122606897.
  (S)-3-Methyl-2-oxopentanoic acid => (S)-2-Methylbutanoyl-CoA. (S)-3-Methyl-2-oxopentanoic acid + CoA + NAD+ <=> (S)-2-Methylbutanoyl-CoA + CO2 + NADH + H+ (R03171, EC 1.2.1.25). Catalysed by 2-oxoisovalerate dehydrogenase E1 component subunit alpha: 122579711, 122581579, 122582201; 2-oxoisovalerate dehydrogenase E1 component subunit beta: 122604083; dihydrolipoyl dehydrogenase: 122578403, 122595555, 122602394, 122610755; 2-oxoisovalerate dehydrogenase E2 component (dihydrolipoyl transacylase): 122579954.
  Oxaloacetate <=> L-Aspartate. L-Aspartate + 2-Oxoglutarate <=> Oxaloacetate + L-Glutamate (R00355, EC 2.6.1.1). Catalysed by aspartate aminotransferase, chloroplastic: 122604142; aspartate aminotransferase, cytoplasmic: 122578409, 122595732; aspartate aminotransferase, mitochondrial: 122595458.
  alpha-Isopropylmalate => (2R,3S)-3-Isopropylmalate. (2R,3S)-3-Isopropylmalate <=> alpha-Isopropylmalate (R10170, EC 4.2.1.33). Catalysed by 3-isopropylmalate/(R)-2-methylmalate dehydratase large subunit: 122581122, 122582682; 3-isopropylmalate/(R)-2-methylmalate dehydratase small subunit: 122598886.
  (2R,3S)-3-Isopropylmalate => 4-Methyl-2-oxopentanoate. (2R,3S)-3-Isopropylmalate + NAD+ <=> 4-Methyl-2-oxopentanoate + CO2 + NADH + H+ (R10052, EC 1.1.1.85). Catalysed by 3-isopropylmalate dehydrogenase: 122590085, 122599252.
  4-Methyl-2-oxopentanoate <=> L-Leucine. L-Leucine + 2-Oxoglutarate <=> 4-Methyl-2-oxopentanoate + L-Glutamate (R01090, EC 2.6.1.42). Catalysed by branched-chain amino acid aminotransferase: 122601485, 122607720, 122607778, 122609158.
  4-Methyl-2-oxopentanoate => 3-Methylbutanoyl-CoA. 4-Methyl-2-oxopentanoate + CoA + NAD+ <=> 3-Methylbutanoyl-CoA + CO2 + NADH + H+ (R01651, EC 1.2.1.25). Catalysed by 2-oxoisovalerate dehydrogenase E1 component subunit alpha: 122579711, 122581579, 122582201; 2-oxoisovalerate dehydrogenase E1 component subunit beta: 122604083; dihydrolipoyl dehydrogenase: 122578403, 122595555, 122602394, 122610755; 2-oxoisovalerate dehydrogenase E2 component (dihydrolipoyl transacylase): 122579954.
  L-Alanine <=> Pyruvate. L-Alanine + Glyoxylate <=> Pyruvate + Glycine (R00369, EC 2.6.1.44). Catalysed by alanine-glyoxylate transaminase / (R)-3-amino-2-methylpropionate-pyruvate transaminase: 122592627, 122593836, 122603434, 122606897; alanine-glyoxylate transaminase / serine-glyoxylate transaminase / serine-pyruvate transaminase: 122598977; glutamate--glyoxylate aminotransferase: 122595142, 122598267.
  Indolylmethylthiohydroximate => Indolylmethyl-desulfoglucosinolate. Indolylmethylthiohydroximate + UDP-glucose <=> Indolylmethyl-desulfoglucosinolate + UDP (R08164, EC 2.4.1.195). Catalysed by N-hydroxythioamide S-beta-glucosyltransferase: 122578331.
  2-(2'-Methylthio)ethylmalic acid <=> 3-(2'-Methylthio)ethylmalic acid (R08620, EC 4.2.1.170). Catalysed by 3-isopropylmalate/(R)-2-methylmalate dehydratase large subunit: 122581122, 122582682.
  Links 2-Oxo-5-methylthiopentanoic acid and Homomethionine. 2-Oxo-5-methylthiopentanoic acid + L-Amino acid <=> Homomethionine + 2-Oxo acid (R08622, EC 2.6.1.-). Catalysed by branched-chain amino acid aminotransferase: 122601485, 122607720, 122607778, 122609158.
  4-Methylthiobutylthiohydroximate => 3-Methylthiopropyl-desulfoglucosinolate. 4-Methylthiobutylthiohydroximate + UDP-glucose <=> 3-Methylthiopropyl-desulfoglucosinolate + UDP (R08668, EC 2.4.1.195). Catalysed by N-hydroxythioamide S-beta-glucosyltransferase: 122578331.
  2-(3'-Methylthio)propylmalic acid <=> 3-(3'-Methylthio)propylmalic acid (R08624, EC 4.2.1.170). Catalysed by 3-isopropylmalate/(R)-2-methylmalate dehydratase large subunit: 122581122, 122582682.
  Links 2-Oxo-6-methylthiohexanoic acid and Dihomomethionine. 2-Oxo-6-methylthiohexanoic acid + L-Amino acid <=> Dihomomethionine + 2-Oxo acid (R08626, EC 2.6.1.-). Catalysed by branched-chain amino acid aminotransferase: 122601485, 122607720, 122607778, 122609158.
  2-(4'-Methylthio)butylmalic acid <=> 3-(4'-Methylthio)butylmalic acid (R08628, EC 4.2.1.170). Catalysed by 3-isopropylmalate/(R)-2-methylmalate dehydratase large subunit: 122581122, 122582682.
  2-(5'-Methylthio)pentylmalic acid <=> 3-(5'-Methylthio)pentylmalic acid (R08634, EC 4.2.1.170). Catalysed by 3-isopropylmalate/(R)-2-methylmalate dehydratase large subunit: 122581122, 122582682.
  2-(6'-Methylthio)hexylmalic acid <=> 3-(6'-Methylthio)hexylmalic acid (R08641, EC 4.2.1.170). Catalysed by 3-isopropylmalate/(R)-2-methylmalate dehydratase large subunit: 122581122, 122582682.
  2-(7'-Methylthio)heptylmalic acid <=> 3-(7'-Methylthio)heptylmalic acid (R08645, EC 4.2.1.170). Catalysed by 3-isopropylmalate/(R)-2-methylmalate dehydratase large subunit: 122581122, 122582682.
  Phenylacetothiohydroximate => Benzyl-desulfoglucosinolate. UDP-glucose + Phenylacetothiohydroximate <=> UDP + Desulfoglucotropeolin (R03213, EC 2.4.1.195). Catalysed by N-hydroxythioamide S-beta-glucosyltransferase: 122578331.

Modules complete in this genome:
  Valine/isoleucine biosynthesis, pyruvate => valine / 2-oxobutanoate => isoleucine (M00019)
  Ornithine biosynthesis, glutamate => ornithine (M00028)
  Citrate cycle, first carbon oxidation, oxaloacetate => 2-oxoglutarate (M00010)
  Citrate cycle, second carbon oxidation, 2-oxoglutarate => oxaloacetate (M00011)
  Leucine biosynthesis, 2-oxoisovalerate => 2-oxoisocaproate (M00432)
  Pyruvate oxidation, pyruvate => acetyl-CoA (M00307)

Related pathways:
  Citrate cycle (TCA cycle); Arginine biosynthesis; Alanine, aspartate and glutamate metabolism; Glycine, serine and threonine metabolism; Cysteine and methionine metabolism; Valine, leucine and isoleucine biosynthesis; Lysine biosynthesis; Lysine degradation; Pyruvate metabolism; Propanoate metabolism; Glucosinolate biosynthesis
